SRR9274903.asm1 (Gibbons-Lab/2021_microbiome_course_data): Purine metabolism
Organism: an organism or community that the file does not name
12 reactions and 6 genes.
The model file names no subsystems; reactions are grouped by the subsystem or pathway that their identifiers have in BiGG, VMH, KEGG or MetaCyc, so a group may be only a fragment of its pathway.

reaction | equation | compartment | EC | gene rule | PMID
AGPOP: DGTP:pyruvate 2-O-phosphotransferase, cytosol | DGDP + H+ + Phosphoenolpyruvate => DGTP + Pyruvate | cytosol | 2.7.1.40 | k141_256_43 | -
ALLTNt2r: Allantoin transport in via proton symport | Allantoin [extracellular space] + H+ [extracellular space] => Allantoin [cytosol] + H+ [cytosol] | several | - | - | -
ANTDR | ATP + Reduced FMN => DATP + FMN C17H19N4O9P + H2O | cytosol | - | k141_393_23 | -
AP3S | ADP + ATP + 4 H+ => P1,P3-Bis(5-adenosyl) triphosphate + Diphosphate | cytosol | - | k141_389_48 | -
TPHAP | H2O + P1,P3-Bis(5-adenosyl) triphosphate => ADP + AMP + 5 H+ | cytosol | - | - | -
ATAH_1 | Allantoate + H2O <=> (-)-Ureidoglycolate + Urea | cytosol | - | - | -
DGNSK: Deoxyguanosine kinase | ATP + Deoxyguanosine => ADP + DGMP + H+ | cytosol | 2.7.1.113, 2.7.1.145, 2.7.1.74 | k141_819_15 | -
GDPDPKE | ATP + GTP + 6 H+ => AMP + PppGpp | cytosol | - | k141_939_16 | -
PPGPPDPE | H2O + PppGpp => GTP + 7 H+ + Diphosphate | cytosol | - | k141_939_16 | -
NDPK9: Nucleoside diphosphate kinase  ATPIDP | ATP + IDP <=> ADP + ITP | cytosol | 2.7.4.6 | k141_939_172 | -
RNTR2_2 | Reduced FMN + GTP => DGTP + FMN C17H19N4O9P + H2O | cytosol | - | k141_393_23 | -
r0280: DATP:pyruvate O2-phosphotransferase Purine metabolism EC:2.7.1.40 | DADP + H+ + Phosphoenolpyruvate => DATP + Pyruvate | cytosol | 2.7.1.40 | k141_256_43 | -